iFF708 (Sophlechim/Modelagem-in-silico-de-plataformas-microbianas-em-escala-gen-mica): Phospholipid biosynthesis
Organism: Saccharomyces cerevisiae S288C
38 reactions and 28 genes.

1. Glycerol-3-phosphate acyltransferase (U6_)
   glycerone phosphate_C3H7O6P + 0.27 hexadecanoyl-[acp]_C16H31OSR + 0.017 decanoyl-[acp]_C10H19OSR + 0.1 myristoyl-[acp]_C14H27OSR + 0.169 palmitoyl-[acp]_C16H31OSR + 0.055 stearoyl-[acp]_C18H35OSR + 0.235 oleoyl-[acp]_C18H33OSR + 0.093 alpha-linolenoyl-[acp]_C18H29OSR + 0.062 dodecanoyl-[acp]_C12H23OSR → acylglycerone phosphates + acyl-carrier protein_HSR  (cytosol)

2. Gcyldihydroxyacetonephosphate reductase (U7_)
   NADPH_C21H30N7O17P3 + acylglycerone phosphates → NADP(+)_C21H28N7O17P3 + acyl-sn-glycerol 3-phosphates_C4H8O7PR  (cytosol)

3. 1-acylglycerol-3-phosphate acyltransferase (U8_)
   0.27 hexadecanoyl-[acp]_C16H31OSR + 0.017 decanoyl-[acp]_C10H19OSR + 0.1 myristoyl-[acp]_C14H27OSR + 0.169 palmitoyl-[acp]_C16H31OSR + 0.055 stearoyl-[acp]_C18H35OSR + acyl-sn-glycerol 3-phosphates_C4H8O7PR + 0.235 oleoyl-[acp]_C18H33OSR + 0.093 alpha-linolenoyl-[acp]_C18H29OSR + 0.062 dodecanoyl-[acp]_C12H23OSR → phosphatidate_C5H7O8PR2 + acyl-carrier protein_HSR  (cytosol)

4. Diacylglycerol pyrophosphate phosphatase 1 (DPP1), EC 3.1.3.-
   phosphatidate_C5H7O8PR2 → phosphate_H3O4P + diglycerides_C5H6O5R2  (cytosol)
   Genes: DPP1 [YDR284C]

5. Choline/ethanolaminephosphotransferase 1 (EPT1), EC 2.7.8.1
   CDP-ethanolamine_C11H20N4O11P2 + diglycerides_C5H6O5R2 ⇌ phosphatidylethanolamines_C7H12NO8PR2 + CMP_C9H14N3O8P  (cytosol)
   Genes: EPT1 [YHR123W]

6. CDP-diacylglycerol--serine O-phosphatidyltransferase (CHO1_1), EC 2.7.8.8
   L-serine_C3H7NO3 + CDP-diacylglycerol_C14H19N3O15P2R2 ⇌ phosphatidylserine_C8H12NO10PR2 + CMP_C9H14N3O8P  (cytosol)
   Genes: CHO1 [YER026C]

7. Phosphatidylserine decarboxylase proenzyme 2 (PSD2), EC 4.1.1.65
   phosphatidylserine_C8H12NO10PR2 → phosphatidylethanolamines_C7H12NO8PR2 + CO2_CO2  (cytosol)
   Genes: PSD2 [YGR170W]

8. Phosphatidylethanolamine N-methyltransferase (CHO2), EC 2.1.1.17
   phosphatidylethanolamines_C7H12NO8PR2 + S-adenosyl-L-methionine_C15H22N6O5S → S-adenosyl-L-homocysteine_C14H20N6O5S + phosphatidyl-N-methylethanolamine_C8H14NO8PR2  (cytosol)
   Genes: CHO2 [YGR157W]

9. Methylene-fatty-acyl-phospholipid synthase (OPI3_1), EC 2.1.1.16
   phosphatidyl-N-methylethanolamine_C8H14NO8PR2 + S-adenosyl-L-methionine_C15H22N6O5S → S-adenosyl-L-homocysteine_C14H20N6O5S + phosphatidyl-N-dimethylethanolamine_C9H16NO8PR2  (cytosol)
   Genes: OPI3 [YJR073C]

10. Methylene-fatty-acyl-phospholipid synthase (OPI3_2), EC 2.1.1.16
   phosphatidyl-N-dimethylethanolamine_C9H16NO8PR2 + S-adenosyl-L-methionine_C15H22N6O5S → phosphatidylcholines_C10H19NO8PR2 + S-adenosyl-L-homocysteine_C14H20N6O5S  (cytosol)
   Genes: OPI3 [YJR073C]

11. Cholinephosphotransferase 1 (CPT1), EC 2.7.8.2
   CDP-choline_C14H26N4O11P2 + diglycerides_C5H6O5R2 → phosphatidylcholines_C10H19NO8PR2 + CMP_C9H14N3O8P  (cytosol)
   Genes: CPT1 [YNL130C]

12. Phosphatidate cytidylyltransferase (CDS1_2), EC 2.7.7.41
   CTP_C9H16N3O14P3 + phosphatidate_C5H7O8PR2 ⇌ diphosphate_H4O7P2 + CDP-diacylglycerol_C14H19N3O15P2R2  (cytosol)
   Genes: CDS1 [YBR029C]

13. CDP-diacylglycerol--inositol 3-phosphatidyltransferase (PIS1), EC 2.7.8.11
   CDP-diacylglycerol_C14H19N3O15P2R2 + myo-inositol_C6H12O6 → 1-phosphatidyl-1D-myo-inositols_C11H17O13PR2 + CMP_C9H14N3O8P  (cytosol)
   Genes: PIS1 [YPR113W]

14. Phosphatidylinositol 4-kinase TOR2 (TOR2), EC 2.7.11.1
   1-phosphatidyl-1D-myo-inositols_C11H17O13PR2 + ATP_C10H16N5O13P3 → 1-phosphatidyl-1D-myo-inositol 3-phosphates_C11H18O16P2R2 + ADP_C10H15N5O10P2  (cytosol)
   Genes: TOR2 [YKL203C]

15. Phosphatidylinositol kinase homolog TOR1 (TOR1), EC 2.7.11.1
   1-phosphatidyl-1D-myo-inositols_C11H17O13PR2 + ATP_C10H16N5O13P3 → 1-phosphatidyl-1D-myo-inositol 3-phosphates_C11H18O16P2R2 + ADP_C10H15N5O10P2  (cytosol)
   Genes: TOR1 [YJR066W]

16. Phosphatidylinositol 4-kinase STT4 (STT4), EC 2.7.1.67
   1-phosphatidyl-1D-myo-inositols_C11H17O13PR2 + ATP_C10H16N5O13P3 → 1-phosphatidyl-1D-myo-inositol 4-phosphates_C11H18O16P2R2 + ADP_C10H15N5O10P2  (cytosol)
   Genes: STT4 [YLR305C]

17. 1-phosphatidylinositol-3-phosphate 5-kinase FAB1 (FAB1), EC 2.7.1.150
   1-phosphatidyl-1D-myo-inositol 4-phosphates_C11H18O16P2R2 + ATP_C10H16N5O13P3 → 1-phosphatidyl-1D-myo-inositol 4,5-bisphosphates_C11H19O19P3R2 + ADP_C10H15N5O10P2  (cytosol)
   Genes: FAB1 [YFR019W]

18. 1-phosphatidylinositol-4,5-bisphosphate phosphodiesterase 1 (PLC1), EC 3.1.4.11
   1-phosphatidyl-1D-myo-inositol 4,5-bisphosphates_C11H19O19P3R2 → diglycerides_C5H6O5R2 + 1D-myo-inositol 1,4,5-trisphosphate_C6H15O15P3  (cytosol)
   Genes: PLC1 [YPL268W]

19. Probable phosphatidylinositol-4-phosphate 5-kinase MSS4 (MSS4), EC 2.7.1.68
   1-phosphatidyl-1D-myo-inositol 4-phosphates_C11H18O16P2R2 + ATP_C10H16N5O13P3 → 1-phosphatidyl-1D-myo-inositol 4,5-bisphosphates_C11H19O19P3R2 + ADP_C10H15N5O10P2  (cytosol)
   Genes: MSS4 [YDR208W]

20. Phosphatidylinositol 4-kinase PIK1 (PIK1), EC 2.7.1.67
   1-phosphatidyl-1D-myo-inositols_C11H17O13PR2 + ATP_C10H16N5O13P3 → 1-phosphatidyl-1D-myo-inositol 4-phosphates_C11H18O16P2R2 + ADP_C10H15N5O10P2  (cytosol)
   Genes: PIK1 [YNL267W]

21. Phosphatidylinositol 3-kinase VPS34 (VPS34), EC 2.7.1.137
   1-phosphatidyl-1D-myo-inositols_C11H17O13PR2 + ATP_C10H16N5O13P3 → 1-phosphatidyl-1D-myo-inositol 3-phosphates_C11H18O16P2R2 + ADP_C10H15N5O10P2  (cytosol)
   Genes: VPS34 [YLR240W]

22. Probable 1-acyl-sn-glycerol-3-phosphate acyltransferase (SLC1), EC 2.3.1.51
   0.27 hexadecanoyl-[acp]_C16H31OSR + 0.017 decanoyl-[acp]_C10H19OSR + 0.1 myristoyl-[acp]_C14H27OSR + 0.169 palmitoyl-[acp]_C16H31OSR + 0.055 stearoyl-[acp]_C18H35OSR + acyl-sn-glycerol 3-phosphates_C4H8O7PR + 0.235 oleoyl-[acp]_C18H33OSR + 0.093 alpha-linolenoyl-[acp]_C18H29OSR + 0.062 dodecanoyl-[acp]_C12H23OSR → phosphatidate_C5H7O8PR2 + acyl-carrier protein_HSR  (cytosol)
   Genes: SLC1 [YDL052C]

23. Inositol-3-phosphate synthase (INO1), EC 5.5.1.4
   alpha-D-glucose 6-phosphate_C6H13O9P → 1D-myo-inositol 3-phosphate_C6H13O9P  (cytosol)
   Genes: INO1 [YJL153C]

24. Inositol monophosphatase 1 (INM1), EC 3.1.3.25
   1D-myo-inositol 3-phosphate_C6H13O9P → phosphate_H3O4P + myo-inositol_C6H12O6  (cytosol)
   Genes: INM1 [YHR046C]

25. Glycerol-3-phosphate acyltransferase (U3_)
   0.27 hexadecanoyl-[acp]_C16H31OSR + 0.017 decanoyl-[acp]_C10H19OSR + sn-glycerol 3-phosphate_C3H9O6P + 0.1 myristoyl-[acp]_C14H27OSR + 0.169 palmitoyl-[acp]_C16H31OSR + 0.055 stearoyl-[acp]_C18H35OSR + 0.235 oleoyl-[acp]_C18H33OSR + 0.093 alpha-linolenoyl-[acp]_C18H29OSR + 0.062 dodecanoyl-[acp]_C12H23OSR → acyl-sn-glycerol 3-phosphates_C4H8O7PR + acyl-carrier protein_HSR  (cytosol)

26. Glycerol-3-phosphate acyltransferase (U5_)
   glycerone phosphate_C3H7O6P + 0.27 hexadecanoyl-[acp]_C16H31OSR + 0.017 decanoyl-[acp]_C10H19OSR + 0.1 myristoyl-[acp]_C14H27OSR + 0.169 palmitoyl-[acp]_C16H31OSR + 0.055 stearoyl-[acp]_C18H35OSR + 0.235 oleoyl-[acp]_C18H33OSR + 0.093 alpha-linolenoyl-[acp]_C18H29OSR + 0.062 dodecanoyl-[acp]_C12H23OSR → acylglycerone phosphates + acyl-carrier protein_HSR  (cytosol)

27. Glycerol-3-phosphate acyltransferas (U4_)
   0.27 hexadecanoyl-[acp]_C16H31OSR + 0.017 decanoyl-[acp]_C10H19OSR + sn-glycerol 3-phosphate_C3H9O6P + 0.1 myristoyl-[acp]_C14H27OSR + 0.169 palmitoyl-[acp]_C16H31OSR + 0.055 stearoyl-[acp]_C18H35OSR + 0.235 oleoyl-[acp]_C18H33OSR + 0.093 alpha-linolenoyl-[acp]_C18H29OSR + 0.062 dodecanoyl-[acp]_C12H23OSR → acyl-sn-glycerol 3-phosphates_C4H8O7PR + acyl-carrier protein_HSR  (cytosol)

28. Choline kinase (CKI1), EC 2.7.1.32
   choline_C5H14NO + ATP_C10H16N5O13P3 → choline phosphate_C5H14NO4P + ADP_C10H15N5O10P2  (cytosol)
   Genes: CKI1 [YLR133W]

29. Choline-phosphate cytidylyltransferase (PCT1), EC 2.7.7.15
   CTP_C9H16N3O14P3 + choline phosphate_C5H14NO4P → diphosphate_H4O7P2 + CDP-choline_C14H26N4O11P2  (cytosol)
   Genes: PCT1 [YGR202C]

30. Ethanolamine kinase (EKI1), EC 2.7.1.82
   ATP_C10H16N5O13P3 + ethanolamine_C2H7NO → ethanolamine phosphate_C2H8NO4P + ADP_C10H15N5O10P2  (cytosol)
   Genes: EKI1 [YDR147W]

31. Ethanolamine-phosphate cytidylyltransferase (MUQ1), EC 2.7.7.14
   CTP_C9H16N3O14P3 + ethanolamine phosphate_C2H8NO4P → diphosphate_H4O7P2 + CDP-ethanolamine_C11H20N4O11P2  (cytosol)
   Genes: ECT1 [YGR007W]

32. Phosphatidate cytidylyltransferase (CDS1_1), EC 2.7.7.41
   CTP_C9H16N3O14P3 + phosphatidate_C5H7O8PR2 ⇌ CDP-diacylglycerol_C14H19N3O15P2R2 + diphosphate_H4O7P2  (mitochondrion)
   Genes: CDS1 [YBR029C]

33. CDP-diacylglycerol--serine O-phosphatidyltransferase (CHO1_2), EC 2.7.8.8
   CDP-diacylglycerol_C14H19N3O15P2R2 + L-serine_C3H7NO3 ⇌ CMP_C9H14N3O8P + phosphatidylserine_C8H12NO10PR2  (mitochondrion)
   Genes: CHO1 [YER026C]

34. CDP-diacylglycerol--glycerol-3-phosphate 3-phosphatidyltransferase (PGS1), EC 2.7.8.5
   sn-glycerol 3-phosphate_C3H9O6P + CDP-diacylglycerol_C14H19N3O15P2R2 ⇌ CMP_C9H14N3O8P + phosphatidylglycerophosphate_C8H14O13P2R2  (mitochondrion)
   Genes: PGS1 [YCL004W]

35. Phosphatidylglycerol phosphate phosphatase A (U9_), EC 3.1.3.27
   phosphatidylglycerophosphate_C8H14O13P2R2 → phosphate_H3O4P + phosphatidylglycerol_C8H13O10PR2  (mitochondrion)

36. Cardiolipin synthetase (CRD1), EC 2.7.8.-
   CDP-diacylglycerol_C14H19N3O15P2R2 + phosphatidylglycerol_C8H13O10PR2 → cardiolipin_C13H18O17P2R4 + CMP_C9H14N3O8P  (mitochondrion)
   Genes: CRD1 [YDL142C]

37. Phosphatidylserine decarboxylase proenzyme 1, mitochondrial (PSD1), EC 4.1.1.65
   phosphatidylserine_C8H12NO10PR2 → CO2_CO2 + phosphatidylethanolamines_C7H12NO8PR2  (mitochondrion)
   Genes: PSD1 [YNL169C]

38. Lipid phosphate phosphatase 1 (LPP1), EC 3.1.3.-
   diacylglycerol pyrophosphate → phosphate_H3O4P + phosphatidate_C5H7O8PR2  (cytosol)
   Genes: LPP1 [YDR503C]